Klebsiella (TobyL98/RP2_gutFBA): Galactose metabolism
Organism: Klebsiella pneumoniae subsp. pneumoniae MGH 78578
10 reactions and 15 genes.

1. galactonate dehydratase (GALCTND), EC 4.2.1.140, 4.2.1.6
   D-Galactonate => H2O + 2-Dehydro-3-deoxy-D-galactonate  (cytosol)
   Genes: 272620.3.peg.4136

2. 2-dehydro-3-deoxygalactonokinase (DDGALK), EC 2.7.1.178, 2.7.1.58
   ATP + 2-Dehydro-3-deoxy-D-galactonate => H+ + ADP + 2-Dehydro-3-deoxy-D-galactonate 6-phosphate  (cytosol)
   Genes: 272620.3.peg.4138 or 272620.3.peg.4810

3. 2-dehydro-3-deoxy-6-phosphogalactonate aldolase (DDPGALA), EC 4.1.2.21, 4.1.2.55
   2-Dehydro-3-deoxy-D-galactonate 6-phosphate <=> pyruvate + Glyceraldehyde 3-phosphate  (cytosol)
   Genes: 272620.3.peg.4137 or 272620.3.peg.4811

4. Galactitol-1-phosphate dehydrogenase (GLTPD), EC 1.1.1.251, 1.1.1.
   NAD+ + Galactitol 1-phosphate <=> H+ + NADH + D-Tagatose 6-phosphate  (cytosol)
   Genes: 272620.3.peg.3596

5. b-galactosidase (LACZ), EC 3.2.1.108, 3.2.1.23
   H2O + Lactose => D-glucose + D-Galactose  (cytosol)
   Genes: 272620.3.peg.1621 or 272620.3.peg.435 or 272620.3.peg.4627 or 272620.3.peg.4881

6. galactokinase (GALK)
   ATP + D-Galactose => H+ + ADP + (2R,3R,4S,5R,6R)-3,4,5-trihydroxy-6-(hydroxymethyl)oxan-2-yl phosphate  (cytosol)
   Genes: 272620.3.peg.781

7. galactose-1-phosphate uridylyltransferase (GALT), EC 2.7.7.10, 2.7.7.64
   H+ + UTP + (2R,3R,4S,5R,6R)-3,4,5-trihydroxy-6-(hydroxymethyl)oxan-2-yl phosphate <=> Diphosphate + UDP-D-galactose(2-)  (cytosol)
   Genes: 272620.3.peg.782

8. UDPglucose 4-epimerase (UDPG4E), EC 5.1.3.2
   UDPglucose <=> UDP-D-galactose(2-)  (cytosol)
   Genes: 272620.3.peg.783

9. UDPglucose--hexose-1-phosphate uridylyltransferase (UGLT), EC 2.7.7.12
   (2R,3R,4S,5R,6R)-3,4,5-trihydroxy-6-(hydroxymethyl)oxan-2-yl phosphate + UDPglucose <=> D-Glucose 1-phosphate + UDP-D-galactose(2-)  (cytosol)

10. UTP-glucose-1-phosphate uridylyltransferase (GALU)
   H+ + UTP + D-Glucose 1-phosphate <=> Diphosphate + UDPglucose  (cytosol)
   Genes: 272620.3.peg.2219 or 272620.3.peg.2519